Transport, Golgi Apparatus in Saccharomyces cerevisiae S288C
Subsystem of iMM904TKs (JBEI/jqmm), a genome-scale metabolic model of Saccharomyces cerevisiae S288C. It holds 6 reactions and 2 genes.

1. CO2 Golgi transport (CO2tg)
   CO2 [cytoplasm] ⇌ CO2 [Golgi]

2. GDP-mannose antiport (GDPMANNtg)
   GDP-D-mannose [cytoplasm] + GMP [Golgi] → GMP [cytoplasm] + GDP-D-mannose [Golgi]
   Genes: VRG4

3. GDP Golgi transport via proton anitport (GDPt3g)
   H+ [cytoplasm] + GDP [Golgi] ⇌ GDP [cytoplasm] + H+ [Golgi]

4. phosphatidylethanolamine Golgi transport, yeast-specific (PEtg_SC)
   phosphatidylethanolamine, yeast-specific [cytoplasm] ⇌ phosphatidylethanolamine, yeast-specific [Golgi]

5. phosphatidylserine Golgi transport, yeast-specific (PStg_SC)
   phosphatidylserine, yeast-specific [cytoplasm] ⇌ phosphatidylserine, yeast-specific [Golgi]

6. UDPgalactose transport (Golgi apparatus) (UDPGALt2g)
   UDPgalactose [cytoplasm] → UDPgalactose [Golgi]
   Genes: HUT1